Model Exported from COBRA Toolbox (emilpaulitz/PCM): galactolipid synthesis, eukaryotic pathway
Organism: an organism or community that the file does not name
4 reactions and 1 gene.

reaction | equation | compartment | EC | gene rule | PMID
monogalactosyldiacylglycerol synthase | UDP-alpha-D-galactose [chloroplast] + [GL0201] DG(16:0/18:2(9Z,12Z)), eukaryotic [chloroplastMembrane] → Uridine diphosphate [chloroplast] + H+, proton [chloroplast] + [GL0501] MGDG(16:0/18:2(9Z,12Z)), eukaryotic [chloroplastMembrane] | several | 2.4.1.46 | Lj4g3v1935530.1 | 11553816
sn-2 acyl-lipid omega-3 desaturase, chloroplastic | O2, oxygen [chloroplast] + 2 H+, proton [chloroplast] + 2 Reduced ferredoxin [chloroplast] + [GL0501] MGDG(18:2(9Z,12Z)/18:2(9Z,12Z)) [chloroplastMembrane] → 2 H2O, water [chloroplast] + 2 Oxidized ferredoxin [chloroplast] + [GL0501] MGDG(18:2(9Z,12Z)_18:3(9Z,12Z,15Z)) [chloroplastMembrane] | several | 1.14.19.35 | - | 15545277
monogalactosyldiacylglycerol synthase | UDP-alpha-D-galactose [chloroplast] + [GL0201] DG(18:2(9Z,12Z)/18:2(9Z,12Z)) [chloroplastMembrane] → Uridine diphosphate [chloroplast] + H+, proton [chloroplast] + [GL0501] MGDG(18:2(9Z,12Z)/18:2(9Z,12Z)) [chloroplastMembrane] | several | 2.4.1.46 | Lj4g3v1935530.1 | 11553816
monogalactosyldiacylglycerol synthase | UDP-alpha-D-galactose [chloroplast] + [GL0201] DG(18:1(9Z)_18:2(9Z,12Z)) [chloroplastMembrane] → Uridine diphosphate [chloroplast] + H+, proton [chloroplast] + [GL0501] MGDG(18:1(9Z)/18:2(9Z,12Z)) [chloroplastMembrane] | several | 2.4.1.46 | Lj4g3v1935530.1 | 11553816